# Cardiolipin Biosynthesis CL(8:0/i-20:0/21:0/23:0) (SMP0475401)

Organism: Homo sapiens
Category: Metabolite Pathway / Metabolic

## Reactions among these elements
1. Dihydroxyacetone phosphate + NADH => Glycerol 3-phosphate + NAD; catalyst: Glycerol-3-phosphate dehydrogenase [NAD(+)], cytoplasmic (GPD1)
2. Octanoyl-CoA + Glycerol 3-phosphate => Coenzyme A + LysoPA(8:0/0:0); catalyst: Glycerol-3-phosphate acyltransferase (GPAM)
3. LysoPA(8:0/0:0) + Isoeicosanoyl-CoA => Coenzyme A + PA(8:0/i-20:0); catalyst: 1-Acyl-sn-glycerol-3-phosphate acyltransferase epsilon

## Proteins
Glycerol-3-phosphate dehydrogenase [NAD(+)], cytoplasmic (GPD1, P21695); 1-Acyl-sn-glycerol-3-phosphate acyltransferase epsilon (AGPAT5, Q9NUQ2); Phosphatidate cytidylyltransferase 2 (CDS2, O95674); CDP-diacylglycerol--glycerol-3-phosphate 3-phosphatidyltransferase, mitochondrial (PGS1, Q32NB8); Phosphatidylglycerophosphatase and protein-tyrosine phosphatase 1 (PTPMT1, Q8WUK0); Cardiolipin synthase (CRLS1, Q9UJA2); Glycerol-3-phosphate acyltransferase

## Genes in the diagram
GPAM

## Metabolites
Coenzyme A; Cytidine monophosphate; Cytidine triphosphate; Dihydroxyacetone phosphate; Glycerol 3-phosphate; Hydrogen Ion; Isoeicosanoyl-CoA; LysoPA(8:0/0:0); NAD; NADH; Octanoyl-CoA; PA(8:0/i-20:0); PG(16:0/16:0); Phosphate; Pyrophosphate; Water

## Description
Cardiolipin (CL) is an important component of the inner mitochondrial membrane where it constitutes about 20% of the total lipid composition. It is essential for the optimal function of numerous enzymes that are involved in mitochondrial energy metabolism (Wikipedia). Cardiolipin biosynthesis occurs mainly in the mitochondria, but there also exists an alternative synthesis route for CDP-diacylglycerol that takes place in the endoplasmic reticulum. This second route may supplement this pathway. All membrane-localized enzymes are coloured dark green in the image. First, dihydroxyacetone phosphate (or glycerone phosphate) from glycolysis is used by the cytosolic enzyme glycerol-3-phosphate dehydrogenase [NAD(+)] to synthesize sn-glycerol 3-phosphate. Second, the mitochondrial outer membrane enzyme glycerol-3-phosphate acyltransferase esterifies an acyl-group to the sn-1 position of sn-glycerol 3-phosphate to form 1-acyl-sn-glycerol 3-phosphate (lysophosphatidic acid or LPA). Third, the enzyme 1-acyl-sn-glycerol-3-phosphate acyltransferase converts LPA into phosphatidic acid (PA or 1,2-diacyl-sn-glycerol 3-phosphate) by esterifying an acyl-group to the sn-2 position of the glycerol backbone. PA is then transferred to the inner mitochondrial membrane to continue cardiolipin synthesis. Fourth, magnesium-dependent phosphatidate cytidylyltransferase catalyzes the conversion of PA into CDP-diacylglycerol. Fifth, CDP-diacylglycerol--glycerol-3-phosphate 3-phosphatidyltransferase synthesizes phosphatidylglycerophosphate (PGP). Sixth, phosphatidylglycerophosphatase and protein-tyrosine phosphatase dephosphorylates PGP to form phosphatidylglycerol (PG). Last, cardiolipin synthase catalyzes the synthesis of cardiolipin by transferring a phosphatidyl group from a second CDP-diacylglycerol to PG. It requires a divalent metal cation cofactor.

## References
PMID 16678169, PMID 21173190, PMID 22409430, PMID 16460752, PMID 24549054, PMID 7772607, PMID 14702039, PMID 17974005